EMBL GEMs Bacillus mycoides ATCC 6462: Arginine and proline metabolism
Organism: Bacillus mycoides ATCC 6462
29 reactions and 40 genes.
The model file names no subsystems; reactions are grouped by the subsystem or pathway that their identifiers have in BiGG, VMH, KEGG or MetaCyc, so a group may be only a fragment of its pathway.

1. Adenosylmethionine decarboxylase, EC 4.1.1.50
   S-Adenosyl-L-methionine + H+ => S-Adenosylmethioninamine + CO2  (cytosol)
   Genes: WP_000380455.1

2. Spermidine synthase, EC 2.5.1.16
   S-Adenosylmethioninamine + Putrescine => 5-Methylthioadenosine + H+ + Spermidine  (cytosol)
   Genes: speE or WP_003192399.1

3. Methylthioadenosine nucleosidase, EC 3.2.2.9
   5-Methylthioadenosine + H2O => 5-Methylthio-D-ribose + Adenine  (cytosol)
   Genes: WP_002012931.1 or mtnN

4. 5-methylthioribose kinase, EC 2.7.1.100
   5-Methylthio-D-ribose + ATP => ADP + H+ + 5-Methylthio-5-deoxy-D-ribose 1-phosphate  (cytosol)
   Genes: WP_002131201.1

5. 5-methylthioribose-1-phosphate isomerase, EC 5.3.1.23
   5-Methylthio-5-deoxy-D-ribose 1-phosphate <=> 5-Methylthio-5-deoxy-D-ribulose 1-phosphate  (cytosol)
   Genes: WP_002124936.1 or WP_002167730.1

6. 5-Methylthio-5-deoxy-D-ribulose 1-phosphate dehydratase, EC 4.2.1.109
   5-Methylthio-5-deoxy-D-ribulose 1-phosphate => H2O + 2,3-diketo-5-methylthio-1-phosphopentane  (cytosol)
   Genes: EXW63_RS21250

7. Argininosuccinate synthase, EC 6.3.4.5
   L-Aspartate + ATP + L-Citrulline => AMP + N(omega)-(L-Arginino)succinate + H+ + Diphosphate  (cytosol)
   Genes: WP_002088976.1

8. Argininosuccinate lyase, EC 4.3.2.1
   N(omega)-(L-Arginino)succinate <=> L-Arginine + Fumarate  (cytosol)
   Genes: WP_002129392.1 or WP_002185207.1

9. Arginine decarboxylase, EC 4.1.1.19
   L-Arginine + H+ => Agmatine + CO2  (cytosol)
   Genes: speA

10. Agmatinase, EC 3.5.3.11
   Agmatine + H2O => Putrescine + Urea  (cytosol)
   Genes: speB

11. Putrescine Transaminase, EC 2.6.1.82
   2-Oxoglutarate + Putrescine => 4-Aminobutanal + L-Glutamate  (cytosol)
   Genes: WP_002031963.1 or WP_002188891.1

12. Aminobutyraldehyde dehydrogenase, EC 1.2.1.3
   4-Aminobutanal + H2O + Nicotinamide adenine dinucleotide => 4-Aminobutanoate + 2 H+ + Nicotinamide adenine dinucleotide - reduced  (cytosol)
   Genes: WP_002014355.1 or WP_016126727.1

13. 4-aminobutyrate transaminase, EC 2.6.1.19
   4-Aminobutanoate + 2-Oxoglutarate => L-Glutamate + Succinic semialdehyde  (cytosol)
   Genes: WP_002031963.1 or WP_002185938.1 or WP_003187125.1

14. N-acetylglutamate synthase, EC 2.3.1.1
   Acetyl-CoA + L-Glutamate => N-Acetyl-L-glutamate + Coenzyme A + H+  (cytosol)
   Genes: rimI or WP_003191292.1 or WP_033733804.1

15. Acetylglutamate kinase, EC 2.7.2.8
   N-Acetyl-L-glutamate + ATP => N-Acetyl-L-glutamyl 5-phosphate + ADP  (cytosol)
   Genes: WP_033731234.1

16. N-acetyl-g-glutamyl-phosphate reductase, EC 1.2.1.38
   N-Acetyl-L-glutamate 5-semialdehyde + Nicotinamide adenine dinucleotide phosphate + Phosphate <=> N-Acetyl-L-glutamyl 5-phosphate + H+ + Nicotinamide adenine dinucleotide phosphate - reduced  (cytosol)
   Genes: WP_003191291.1

17. Acetylornithine transaminase, EC 2.6.1.11
   N2-Acetyl-L-ornithine + 2-Oxoglutarate <=> N-Acetyl-L-glutamate 5-semialdehyde + L-Glutamate  (cytosol)
   Genes: WP_002127942.1 or WP_033731231.1

18. Glutamate 5-kinase, EC 2.7.2.11
   ATP + L-Glutamate => ADP + L-Glutamate 5-phosphate  (cytosol)
   Genes: WP_033734122.1

19. Glutamate-5-semialdehyde dehydrogenase, EC 1.2.1.41
   L-Glutamate 5-phosphate + H+ + Nicotinamide adenine dinucleotide phosphate - reduced => L-Glutamate 5-semialdehyde + Nicotinamide adenine dinucleotide phosphate + Phosphate  (cytosol)
   Genes: WP_002185563.1

20. L-glutamate 5-semialdehyde dehydratase (spontaneous)
   L-Glutamate 5-semialdehyde => 1-Pyrroline-5-carboxylate + H+ + H2O  (cytosol)
   Genes: none (spontaneous)

21. 1-pyrroline-5-carboxylate dehydrogenase, EC 1.5.1.12
   1-Pyrroline-5-carboxylate + 2 H2O + Nicotinamide adenine dinucleotide => L-Glutamate + H+ + Nicotinamide adenine dinucleotide - reduced  (cytosol)
   Genes: WP_002124887.1

22. 2-keto-4-methylthiobutyrate transamination, EC 2.6.1.5, 2.6.1.57
   L-Glutamate + 2-keto-4-methylthiobutyrate => 2-Oxoglutarate + L-Methionine  (cytosol)
   Genes: WP_002035186.1

23. Ornithine transaminase, EC 2.6.1.13
   2-Oxoglutarate + Ornithine => L-Glutamate + L-Glutamate 5-semialdehyde  (cytosol)
   Genes: WP_002127942.1 or WP_002188891.1

24. Pyrroline-5-carboxylate reductase, EC 1.5.1.2
   1-Pyrroline-5-carboxylate + 2 H+ + Nicotinamide adenine dinucleotide phosphate - reduced => Nicotinamide adenine dinucleotide phosphate + L-Proline  (cytosol)
   Genes: proI or WP_002124750.1 or WP_003190234.1 or WP_033731293.1

25. Pyrroline-5-carboxylate reductase(nadh), EC 1.5.99.8
   1-Pyrroline-5-carboxylate + 2 H+ + Nicotinamide adenine dinucleotide - reduced => Nicotinamide adenine dinucleotide + L-Proline  (cytosol)
   Genes: WP_003190234.1

26. Succinate-semialdehyde dehydrogenase (NAD), EC 1.2.1.24
   H2O + Nicotinamide adenine dinucleotide + Succinic semialdehyde => 2 H+ + Nicotinamide adenine dinucleotide - reduced + Succinate  (cytosol)
   Genes: EXW63_RS02940 or WP_033728650.1

27. Succinate-semialdehyde dehydrogenase (NADP), EC 1.2.1.79
   H2O + Nicotinamide adenine dinucleotide phosphate + Succinic semialdehyde => 2 H+ + Nicotinamide adenine dinucleotide phosphate - reduced + Succinate  (cytosol)
   Genes: EXW63_RS02940 or WP_033728650.1

28. Carbamoyl-phosphate synthase (glutamine-hydrolysing), EC 6.3.5.5
   2 ATP + L-Glutamine + H2O + Bicarbonate => 2 ADP + Carbamoyl phosphate + L-Glutamate + 2 H+ + Phosphate  (cytosol)
   Genes: WP_002111416.1 and WP_002128845.1

29. Ornithine cyclodeaminase, EC 4.3.1.12
   Ornithine => Ammonium + L-Proline  (cytosol)
   Genes: WP_033733818.1